A KEGG organism pathway
Organism: Brucella canis Oliveri (Prokaryotes > Bacteria > Alphaproteobacteria > Brucella)
The steps and any description are KEGG's general ones. This genome's genes are matched to them by orthology.

## Reactions
Malonyl-CoA + Acyl-carrier protein => Malonyl-[acyl-carrier protein]. Malonyl-CoA + Acyl-carrier protein <=> CoA + Malonyl-[acyl-carrier protein] (R01626, EC 2.3.1.39). Catalysed by [acyl-carrier-protein] S-malonyltransferase: fabD (BCOUA_I0457).
Apo-[acyl-carrier protein] => Acyl-carrier protein. CoA + Apo-[acyl-carrier protein] <=> Adenosine 3',5'-bisphosphate + Acyl-carrier protein (R01625, EC 2.7.8.7). Catalysed by holo-[acyl-carrier protein] synthase: acpS (BCOUA_I0659); enterobactin synthetase component D / holo-[acyl-carrier protein] synthase: BCOUA_II0012.

## Other genes on the map
/: holo-[acyl-carrier protein] synthase [EC:6.3.2.14 2.7.8.7]
acpP (BCOUA_I0459): acpP [K02078]

This pathway is Mycolic acid biosynthesis - Brucella canis Oliveri.
KEGG pathway bol00074
Class: Metabolism > Lipid metabolism

Mycolic acids are alpha-alkyl, beta-hydroxy long-chain fatty acids, which are essential components of the cell walls of mycobacteria and related bacteria such as Nocardia and Rhodococcus. The structures of mycolic acids are composed of a meromycolic chain and an alpha-branch. Functional groups and carbon chain lengths vary depending on the genus, species and strain levels of bacteria. Corynebacteria also synthesize mycolic acids, called corynomycolic acids, which are shorter and less modified than mycobacterial mycolic acids. In mycobacteria, the biosynthetic pathway starts with de novo synthesis and elongation of fatty acids by FAS I and FAS II, respectively. FAS II products undergo further elongation, desaturation and modification to produce meromycolic acids, while carboxylation of very-long-chain acyl-CoA further elongated by FAS I yields carboxyacyl-CoA (alpha-branch). Mycolic beta-ketoester formed by condensation of the activated meromycolic chain and the carboxylated acyl chain, upon reduction, leads to the mature mycolate, TMM (trehalose monomycolate). Mycolyltransferase (Ag85) then catalyzes the transfer of a mycolate from TMM to the cell wall arabinogalactan and to other TMMs to form mAGP and TDM (trehalose dimycolate), respectively.
